# De Novo Triacylglycerol Biosynthesis TG(15:0/18:2(9Z,12Z)/22:0) (SMP0088915, PW089934)

Organism: Rattus norvegicus
Category: Metabolic

## Summary
A triglyceride (TG, triacylglycerol, TAG, or triacylglyceride) is an ester derived from glycerol and three fatty acids. Triglycerides are the main constituents of body fat in humans and other animals, as well as vegetable fat. They are also present in the blood to enable the bidirectional transference of adipose fat and blood glucose from the liver, and are a major component of human skin oils (Wikipedia). De novo biosynthesis of triglycerides is also known as the phosphatidic acid pathway, and it is mainly associated with the liver and adipose tissue. All membrane-localized enzymes are coloured dark green in the image. First, dihydroxyacetone phosphate (or glycerone phosphate) from glycolysis is used by the cytosolic enzyme glycerol-3-phosphate dehydrogenase [NAD(+)] to synthesize sn-glycerol 3-phosphate. Second, the mitochondrial outer membrane enzyme glycerol-3-phosphate acyltransferase esterifies an acyl-group to the sn-1 position of sn-glycerol 3-phosphate to form 1-acyl-sn-glycerol 3-phosphate (lysophosphatidic acid or LPA). The next three steps are localized to the endoplasmic reticulum membrane. The enzyme 1-acyl-sn-glycerol-3-phosphate acyltransferase converts LPA into phosphatidic acid (1,2-diacyl-sn-glycerol 3-phosphate) by esterifying an acyl-group to the sn-2 position of the glycerol backbone. Next, magnesium-dependent phosphatidate phosphatase catalyzes the conversion of phosphatidic acid into diacylglycerol. Last, the enzyme diacylglycerol O-acyltransferase synthesizes triacylglycerol from diacylglycerol and a fatty acyl-CoA.

## Steps
1. NADH + Dihydroxyacetone phosphate + Hydrogen Ion => NAD + Glycerol 3-phosphate; catalysed by Glycerol-3-phosphate dehydrogenase [NAD(+)], cytoplasmic (Gpd1l)
2. Pentadecanoyl-CoA + Glycerol 3-phosphate => Coenzyme A + LPA(15:0/0:0); catalysed by Glycerol-3-phosphate acyltransferase 2, mitochondrial (Gpat2)
3. Transport: LPA(15:0/0:0) [Mitochondrial Outer Membrane] => LPA(15:0/0:0) [Endoplasmic Reticulum Membrane]
4. Linoleoyl-CoA + LPA(15:0/0:0) => Coenzyme A + PA(15:0/18:2(9Z,12Z)); catalysed by 1-acylglycerol-3-phosphate O-acyltransferase 1
5. Water + PA(15:0/18:2(9Z,12Z)) => DG(15:0/18:2(9Z,12Z)/0:0) + Phosphate; catalysed by Lipin 2
6. DG(15:0/18:2(9Z,12Z)/0:0) + Docosanoyl-CoA => Coenzyme A + TG(15:0/18:2(9Z,12Z)/22:0); catalysed by Diacylglycerol O-acyltransferase (Dgat1)

## Linked pathways
Glycolysis via Dihydroxyacetone phosphate

## Proteins
Glycerol-3-phosphate dehydrogenase [NAD(+)] (Gpd1l, D3ZAP9); Glycerol-3-phosphate acyltransferase 2, mitochondrial (Gpat2, D3ZI76); 1-acylglycerol-3-phosphate O-acyltransferase 1; Lipin 2; Diacylglycerol O-acyltransferase 1 (Dgat1, Q9ERM3)

## Metabolites
Coenzyme A; DG(15:0/18:2(9Z,12Z)/0:0); Dihydroxyacetone phosphate; Docosanoyl-CoA; Glycerol 3-phosphate; Hydrogen Ion; LPA(15:0/0:0); Linoleoyl-CoA; NAD; NADH; PA(15:0/18:2(9Z,12Z)); Pentadecanoyl-CoA; Phosphate; TG(15:0/18:2(9Z,12Z)/22:0); Water